One subsystem of Path2Models BMID000000142136, a genome-scale metabolic model of Mycobacterium tuberculosis (strain CCDC5180): 19 reactions and 17 genes.
The model assigns no subsystems; reactions are grouped by the KEGG pathway of their KEGG reaction, so a group may be only a fragment of its pathway. Arrows are two-way because the pipeline did not curate directions.

1. D-fructose-1,6-bisphosphate D-glyceraldehyde-3-phosphate-lyase (glycerone-phosphate-forming), EC 4.1.2.13
   D-fructofuranose 1,6-bisphosphate(4-) ⇌ D-glyceraldehyde 3-phosphate + glycerone phosphate  (intracellular)
   Genes: CCDC5180_0336
   KEGG R01068, R01070

2. D-glyceraldehyde-3-phosphate:NAD+ oxidoreductase (phosphorylating), EC 1.2.1.12, 1.2.1.13, 1.2.1.59
   H(+) + NADH(2-) + 3-phosphonato-D-glyceroyl phosphate(4-) ⇌ D-glyceraldehyde 3-phosphate + NAD(+) + phosphate  (intracellular)
   Genes: CCDC5180_1323
   KEGG R01061

3. D-glyceraldehyde-3-phosphate aldose-ketose-isomerase, EC 5.3.1.1
   glycerone phosphate ⇌ D-glyceraldehyde 3-phosphate  (intracellular)
   Genes: CCDC5180_1325
   KEGG R01015

4. Sedoheptulose-7-phosphate:D-glyceraldehyde-3-phosphate glycolaldehyde transferase, EC 2.2.1.1
   sedoheptulose 7-phosphate(2-) + D-glyceraldehyde 3-phosphate ⇌ D-xylulose 5-phosphate(2-) + D-ribose 5-phosphate  (intracellular)
   Genes: CCDC5180_1336
   KEGG R01641

5. D-ribose-5-phosphate aldose-ketose-isomerase, EC 5.3.1.20, 5.3.1.6
   D-ribulose 5-phosphate(2-) ⇌ D-ribose 5-phosphate  (intracellular)
   Genes: CCDC5180_2246
   KEGG R01056

6. D-Ribulose-5-phosphate 3-epimerase, EC 5.1.3.1
   D-xylulose 5-phosphate(2-) ⇌ D-ribulose 5-phosphate(2-)  (intracellular)
   Genes: CCDC5180_1296
   KEGG R01529

7. D-Fructose 6-phosphate:D-glyceraldehyde-3-phosphate glycolaldehyde transferase, EC 2.2.1.1
   D-xylulose 5-phosphate(2-) + D-erythrose 4-phosphate(2-) ⇌ D-glyceraldehyde 3-phosphate + beta-D-fructofuranose 6-phosphate(2-)  (intracellular)
   Genes: CCDC5180_1336
   KEGG R01067, R01830

8. D-glyceraldehyde-3-phosphate:NADP+ oxidoreductase (phosphorylating), EC 1.2.1.13, 1.2.1.59
   H(+) + 3-phosphonato-D-glyceroyl phosphate(4-) + NADPH ⇌ NADP(+) + D-glyceraldehyde 3-phosphate + phosphate  (intracellular)
   Genes: CCDC5180_1323
   KEGG R01063

9. (S)-malate:NADP+ oxidoreductase, EC 1.1.1.299, 1.1.1.82
   H(+) + oxaloacetate + NADPH ⇌ NADP(+) + (S)-malate  (intracellular)
   Genes: CCDC5180_1139
   KEGG R00343

10. (S)-malate:NAD+ oxidoreductase, EC 1.1.1.299, 1.1.1.37, 1.1.1.38
   H(+) + NADH(2-) + oxaloacetate ⇌ NAD(+) + (S)-malate  (intracellular)
   Genes: CCDC5180_1139
   KEGG R00342

11. (S)-malate:NAD+ oxidoreductase (decarboxylating), EC 1.1.1.38, 1.1.1.39, 1.1.1.40, 4.1.1.3
   NAD(+) + (S)-malate ⇌ NADH(2-) + CO(2) + pyruvate  (intracellular)
   Genes: CCDC5180_2129
   KEGG R00214

12. ATP:oxaloacetate carboxy-lyase (transphosphorylating;phosphoenolpyruvate-forming), EC 4.1.1.49
   CO(2) + ADP + phosphoenolpyruvate ⇌ ATP + oxaloacetate  (intracellular)
   Genes: CCDC5180_0194
   KEGG R00341

13. phosphate:oxaloacetate carboxy-lyase (adding phosphate;phosphoenolpyruvate-forming), EC 4.1.1.31
   H(+) + oxaloacetate + phosphate ⇌ CO(2) + H2O + phosphoenolpyruvate  (intracellular)
   Genes: CCDC5180_0194
   KEGG R00345

14. ATP:pyruvate,phosphate phosphotransferase, EC 2.7.9.1
   pyruvate + ATP + phosphate ⇌ H(+) + diphosphate(3-) + AMP + phosphoenolpyruvate  (intracellular)
   Genes: CCDC5180_1031
   KEGG R00206

15. L-Aspartate:2-oxoglutarate aminotransferase, EC 2.6.1.1
   oxaloacetate + L-glutamate ⇌ 2-oxoglutarate + L-aspartate(1-)  (intracellular)
   Genes: CCDC5180_0311
   KEGG R00355

16. L-Alanine:2-oxoglutarate aminotransferase, EC 2.6.1.2
   pyruvate + L-glutamate ⇌ 2-oxoglutarate + L-alanine zwitterion  (intracellular)
   Genes: CCDC5180_0311 or CCDC5180_2519 or CCDC5180_2520
   KEGG R00258

17. D-Fructose-1,6-bisphosphate 1-phosphohydrolase, EC 3.1.3.11
   H2O + D-fructofuranose 1,6-bisphosphate(4-) ⇌ beta-D-fructofuranose 6-phosphate(2-) + phosphate  (intracellular)
   Genes: CCDC5180_1007 or CCDC5180_1853 or CCDC5180_2730
   KEGG R00762, R04780

18. Sedoheptulose 1,7-bisphosphate D-glyceraldehyde-3-phosphate-lyase, EC 4.1.2.-, 4.1.2.13
   D-erythrose 4-phosphate(2-) + glycerone phosphate ⇌ sedoheptulose 1,7-bisphosphate(4-)  (intracellular)
   Genes: CCDC5180_0336
   KEGG R01829

19. ATP:3-phospho-D-glycerate 1-phosphotransferase, EC 2.7.2.3
   3-phosphonato-D-glyceroyl phosphate(4-) + ADP ⇌ 3-phospho-D-glycerate + ATP  (intracellular)
   Genes: CCDC5180_1324
   KEGG R01512

Subsystem: Carbon fixation in photosynthetic organisms